A KEGG organism pathway
Organism: Vibrio cholerae O1 MJ-1236 (Prokaryotes > Bacteria > other Gammaproteobacteria > Vibrio)
The steps and any description are KEGG's general ones. This genome's genes are matched to them by orthology.

[Reactions]
- L-Leucine <=> 4-Methyl-2-oxopentanoate. L-Leucine + 2-Oxoglutarate <=> 4-Methyl-2-oxopentanoate + L-Glutamate (R01090, EC 2.6.1.42). Catalysed by branched-chain amino acid aminotransferase: VCD_001497.
- Enzyme N6-(dihydrolipoyl)lysine => Enzyme N6-(lipoyl)lysine. Enzyme N6-(dihydrolipoyl)lysine + NAD+ <=> Enzyme N6-(lipoyl)lysine + NADH + H+ (R07618, EC 1.8.1.4). Catalysed by dihydrolipoyl dehydrogenase: VCD_001725, VCD_001943.
- 2-Methylbut-2-enoyl-CoA => (2S,3S)-3-Hydroxy-2-methylbutanoyl-CoA. (2S,3S)-3-Hydroxy-2-methylbutanoyl-CoA <=> 2-Methylbut-2-enoyl-CoA + H2O (R04204, EC 4.2.1.17). Catalysed by 3-hydroxyacyl-CoA dehydrogenase / enoyl-CoA hydratase / 3-hydroxybutyryl-CoA epimerase: VCD_003295; 3-hydroxyacyl-CoA dehydrogenase / enoyl-CoA hydratase / 3-hydroxybutyryl-CoA epimerase / enoyl-CoA isomerase: VCD_001454.
- (2S,3S)-3-Hydroxy-2-methylbutanoyl-CoA <=> 2-Methylacetoacetyl-CoA. (2S,3S)-3-Hydroxy-2-methylbutanoyl-CoA + NAD+ <=> 2-Methylacetoacetyl-CoA + NADH + H+ (R04203, EC 1.1.1.35). Catalysed by 3-hydroxyacyl-CoA dehydrogenase / enoyl-CoA hydratase / 3-hydroxybutyryl-CoA epimerase: VCD_003295; 3-hydroxyacyl-CoA dehydrogenase / enoyl-CoA hydratase / 3-hydroxybutyryl-CoA epimerase / enoyl-CoA isomerase: VCD_001454.
- 2-Methylacetoacetyl-CoA => Propanoyl-CoA + Acetyl-CoA. Propanoyl-CoA + Acetyl-CoA <=> CoA + 2-Methylacetoacetyl-CoA (R00927, EC 2.3.1.16). Catalysed by acetyl-CoA acyltransferase: VCD_001455, VCD_003296.
- Acetyl-CoA <=> Acetoacetyl-CoA. 2 Acetyl-CoA <=> CoA + Acetoacetyl-CoA (R00238, EC 2.3.1.16, 2.3.1.9). Catalysed by acetyl-CoA C-acetyltransferase: VCD_000635; acetyl-CoA acyltransferase: VCD_001455, VCD_003296.
- 2-Methylprop-2-enoyl-CoA => (S)-3-Hydroxyisobutyryl-CoA. 2-Methylprop-2-enoyl-CoA + H2O <=> (S)-3-Hydroxyisobutyryl-CoA (R04224, EC 4.2.1.17). Catalysed by 3-hydroxyacyl-CoA dehydrogenase / enoyl-CoA hydratase / 3-hydroxybutyryl-CoA epimerase: VCD_003295; 3-hydroxyacyl-CoA dehydrogenase / enoyl-CoA hydratase / 3-hydroxybutyryl-CoA epimerase / enoyl-CoA isomerase: VCD_001454.
- (S)-Methylmalonate semialdehyde => Methylmalonate. (S)-Methylmalonate semialdehyde + NAD+ + H2O <=> Methylmalonate + NADH + H+ (R03869, EC 1.2.1.3). Catalysed by aldehyde dehydrogenase (NAD+): VCD_003508.
- 3-Methylcrotonyl-CoA <=> 3-Hydroxyisovaleryl-CoA. 3-Hydroxyisovaleryl-CoA <=> 3-Methylcrotonyl-CoA + H2O (R04137, EC 4.2.1.17). Catalysed by 3-hydroxyacyl-CoA dehydrogenase / enoyl-CoA hydratase / 3-hydroxybutyryl-CoA epimerase: VCD_003295; 3-hydroxyacyl-CoA dehydrogenase / enoyl-CoA hydratase / 3-hydroxybutyryl-CoA epimerase / enoyl-CoA isomerase: VCD_001454.
- Acetoacetate => Acetoacetyl-CoA. ATP + Acetoacetate + CoA <=> AMP + Diphosphate + Acetoacetyl-CoA (R01357, EC 6.2.1.16). Catalysed by acetoacetyl-CoA synthetase: VCD_000496.
- L-Valine <=> 3-Methyl-2-oxobutanoic acid. L-Valine + 2-Oxoglutarate <=> 3-Methyl-2-oxobutanoic acid + L-Glutamate (R01214, EC 2.6.1.42). Catalysed by branched-chain amino acid aminotransferase: VCD_001497.
- L-Isoleucine <=> (S)-3-Methyl-2-oxopentanoic acid. L-Isoleucine + 2-Oxoglutarate <=> (S)-3-Methyl-2-oxopentanoic acid + L-Glutamate (R02199, EC 2.6.1.42). Catalysed by branched-chain amino acid aminotransferase: VCD_001497.

The pathway described above: Valine, leucine and isoleucine degradation - Vibrio cholerae O1 MJ-1236
KEGG pathway vcj00280
Class: Metabolism > Amino acid metabolism
